Cardiolipin Biosynthesis CL(14:1(9Z)/16:1(11Z)/20:1(11Z)/22:0) (PW011171)

Organism: Saccharomyces cerevisiae S288C
Source: YMDB

Proteins:
Probable 1-acyl-sn-glycerol-3-phosphate acyltransferase (SLC1, YDL052C, P33333); Glycerol-3-phosphate O-acyltransferase 1 (GPT1, YBL011W, P32784); Glycerol-3-phosphate O-acyltransferase 2 (GPT2, YKR067W, P36148); Lysophospholipid acyltransferase (ALE1, YOR175C, Q08548); CDP-diacylglycerol--glycerol-3-phosphate 3-phosphatidyltransferase (PGS1, YCL004W, P25578); Phosphatidate cytidylyltransferase (CDS1, YBR029C, P38221); Cardiolipin synthase (CRD1, YDL142C, Q07560); Lipase 5 (TGL5, YOR081C, Q12043); Lipase 4 (TGL4, YKR089C, P36165); Phosphatidylglycerophosphatase GEP4, mitochondrial (GEP4, YHR100C, P38812); Taz1p (N1NWI7); Cld1p (N1P9W4); Mitochondrial distribution and morphology protein 35 (MDM35, YKL053C-A, O60200); Mitochondrial distribution and morphology protein 10 (MDM10, YAL010C, P18409); Maintenance of mitochondrial morphology protein 1 (MMM1, YLL006W, P41800); Mitochondrial distribution and morphology protein 34 (MDM34, YGL219C, P53083); Phosphatidate cytidylyltransferase, mitochondrial (TAM41, YGR046W, P53230); Protein UPS1, mitochondrial (UPS1, YLR193C, Q05776); Lysophosphatidic acid:oleoyl-CoA acyltransferase 1 (LOA1, YPR139C, Q06508); Mitochondrial distribution and morphology protein 12 (MDM12, YOL009C, Q92328)

Metabolites:
Coenzyme A; Glycerol 3-phosphate; Pyrophosphate; LPA(16:0/0:0); Cytidine triphosphate; Palmityl-CoA; Dihydroxyacetone phosphate; Cytidine monophosphate; NADPH; NADP; hexadec-2-enoyl-CoA; palmitoyl-CoA; hydron; water; phosphate; PA(16:0/16:1(9Z)); CL(14:1(9Z)/16:1(11Z)/20:1(11Z)/22:0); 1-MLCL(0:0/16:0/16:0/16:0); 2-MLCL(16:0/16:0/16:0/0:0); CDP-DG(14:1(9Z)/16:1(11Z)); CDP-DG(20:1(11Z)/22:0); PA(14:1(9Z)/16:1(11Z)); PGP(14:1(9Z)/16:1(11Z)); PG(14:1(9Z)/16:1(11Z)); Glycerone phosphate

Reactions of these enzymes among the pathway's metabolites:
1. PA(14:1(9Z)/16:1(11Z)) + Hydrogen Ion + Cytidine triphosphate => Pyrophosphate + CDP-DG(14:1(9Z)/16:1(11Z)); enzyme: Phosphatidate cytidylyltransferase (CDS1), Phosphatidate cytidylyltransferase, mitochondrial (TAM41)
2. CDP-DG(14:1(9Z)/16:1(11Z)) + Glycerol 3-phosphate => PGP(14:1(9Z)/16:1(11Z)) + Hydrogen Ion + Cytidine monophosphate; enzyme: CDP-diacylglycerol--glycerol-3-phosphate 3-phosphatidyltransferase (PGS1)
3. PGP(14:1(9Z)/16:1(11Z)) + Water => Phosphate + PG(14:1(9Z)/16:1(11Z)); enzyme: Phosphatidylglycerophosphatase GEP4, mitochondrial (GEP4)
4. PG(14:1(9Z)/16:1(11Z)) + CDP-DG(20:1(11Z)/22:0) => Cytidine monophosphate + Hydrogen Ion + CL(14:1(9Z)/16:1(11Z)/20:1(11Z)/22:0); enzyme: Cardiolipin synthase (CRD1)
5. CL(14:1(9Z)/16:1(11Z)/20:1(11Z)/22:0) => 1-MLCL(0:0/16:0/16:0/16:0); enzyme: Cld1p (N1P9W4)
6. 2-MLCL(16:0/16:0/16:0/0:0) => CL(14:1(9Z)/16:1(11Z)/20:1(11Z)/22:0); enzyme: Taz1p (N1NWI7)